BiGGr 1392854_3: Purine metabolism
Organism: Escherichia coli M8 (genome 1392854.3)
3 reactions and 2 genes.
The model file names no subsystems; reactions are grouped by the subsystem or pathway that their identifiers have in BiGG, VMH, KEGG or MetaCyc, so a group may be only a fragment of its pathway.

reaction | equation | compartment | EC | gene rule | PMID
GUAC: guanylate cyclase | GTP(4-) -> 3',5'-cyclic GMP(1-) + diphosphate(3-) | cytosol | 4.6.1.1, 4.6.1.2 | - | -
GDTP: guanosine-5'-triphosphate,3'-diphosphate diphosphatase | guanosine 3'-diphosphate 5'-triphosphate(7-) + H2O -> hydron + phosphate + guanosine 3',5'-bis(diphosphate)(6-) | cytosol | 3.6.1.11, 3.6.1.40 | MCKOFHNF_04237 | -
GUAD_1: guanine deaminase | guanine + H2O + hydron -> ammonium + 7H-xanthine | cytosol | 3.5.4.3 | MCKOFHNF_03254 | -

Genes: MCKOFHNF_03254, MCKOFHNF_04237